Pseudomonas_SEED_model (Devlin-Moyer/macaw): alpha-Linolenic acid metabolism
Organism: Pseudomonas putida KT2440
3 reactions and 2 genes.
The model file names no subsystems; reactions are grouped by the subsystem or pathway that their identifiers have in BiGG, VMH, KEGG or MetaCyc, so a group may be only a fragment of its pathway.

reaction | equation | compartment | EC | gene rule | PMID
rxn07680 | NAD + 3-Hydroxy-OPC8-CoA ⇌ NADH + H+ + 3-Oxo-OPC8-CoA | cytosol_0 | 1.1.1.211, 1.1.1.35 | PP_2047 or PP_2136 | -
rxn07688 | NAD + 3-Hydroxy-OPC4-CoA ⇌ NADH + H+ + 3-Oxo-OPC4-CoA | cytosol_0 | 1.1.1.211, 1.1.1.35 | PP_2047 or PP_2136 | -
rxn07684 | NAD + 3-Hydroxy-OPC6-CoA ⇌ NADH + H+ + 3-Oxo-OPC6-CoA | cytosol_0 | 1.1.1.211, 1.1.1.35 | PP_2047 or PP_2136 | -